One subsystem of AGORA2 Lachnospiraceae bacterium sp 8 1 57FAA, a genome-scale metabolic model of Lachnospiraceae bacterium sp 8 1 57FAA, version 2.01: 3 reactions and 3 genes.
Reactions are grouped by the subsystem they have in other AGORA2 strains.

reaction | equation | compartment | EC | gene rule | PMID
Coproporphyrinogen Oxidase (O2 Required) | Coproporphyrinogen III + 2 H+ + O2 -> 2 CO2 + 2 H2O + Protoporphyrinogen IX | cytoplasm | 1.3.3.3 | 665951.3.peg.562 | -
Hydroxymethylbilane Synthase | H2O + 4 Porphobilinogen -> Hydroxymethylbilane + 4 Ammonium | cytoplasm | 2.5.1.61, 4.3.1.8 | 665951.3.peg.461 | -
Uroporphyrinogen-Iii Synthase | Hydroxymethylbilane -> H2O + Uroporphyrinogen III | cytoplasm | 4.2.1.75 | 665951.3.peg.462 | -

Subsystem: Heme synthesis